Organism: Caenorhabditis elegans
Category: Metabolic

Steps:
1. NADH + Dihydroxyacetone phosphate + Hydrogen Ion => NAD + Glycerol 3-phosphate; catalysed by Glycerol-3-phosphate dehydrogenase [NAD(+)], cytoplasmic (gpdh-2)
2. Tetradecanoyl-CoA + Glycerol 3-phosphate => Coenzyme A + LPA(14:0/0:0); catalysed by Probable glycerol-3-phosphate acyltransferase, mitochondrial (acl-6)
3. Transport: LPA(14:0/0:0) [Mitochondrial Outer Membrane] => LPA(14:0/0:0) [Endoplasmic Reticulum Membrane]
4. Oleoyl-CoA + LPA(14:0/0:0) => Coenzyme A + PA(14:0/18:1(9Z)); catalysed by Putative 1-acyl-sn-glycerol-3-phosphate acyltransferase acl-1 (acl-1)
5. Water + PA(14:0/18:1(9Z)) => DG(14:0/18:1(9Z)/0:0) + Phosphate; catalysed by LiPIN (Mammalian lipodystrophy associated) homolog (lpin-1)
6. Eicosapentaenoyl-CoA + DG(14:0/18:1(9Z)/0:0) => Coenzyme A + TG(14:0/18:1(9Z)/20:5(5Z,8Z,11Z,14Z,17Z)); catalysed by O-acyltransferase (mboa-2)

Linked pathways:
Glycolysis via Dihydroxyacetone phosphate

Proteins:
Probable glycerol-3-phosphate dehydrogenase 2 (gpdh-2, P34517); O-acyltransferase (mboa-2, Q9NCE1); LiPIN (Mammalian lipodystrophy associated) homolog (lpin-1, Q9XXT5); Putative 1-acyl-sn-glycerol-3-phosphate acyltransferase acl-1 (acl-1, Q93841); Probable glycerol-3-phosphate acyltransferase, mitochondrial (acl-6, Q22949)

Metabolites:
Coenzyme A; DG(14:0/18:1(9Z)/0:0); Dihydroxyacetone phosphate; Eicosapentaenoyl-CoA; Glycerol 3-phosphate; Hydrogen Ion; LPA(14:0/0:0); NAD; NADH; Oleoyl-CoA; PA(14:0/18:1(9Z)); Phosphate; TG(14:0/18:1(9Z)/20:5(5Z,8Z,11Z,14Z,17Z)); Tetradecanoyl-CoA; Water

Description:
A triglyceride (TG, triacylglycerol, TAG, or triacylglyceride) is an ester derived from glycerol and three fatty acids. Triglycerides are the main constituents of body fat in humans and other animals, as well as vegetable fat (Wikipedia). De novo biosynthesis of triglycerides is also known as the phosphatidic acid pathway. All membrane-localized enzymes are coloured dark green in the image. First, dihydroxyacetone phosphate (or glycerone phosphate) from glycolysis is used by the cytoplasmic enzyme glycerol-3-phosphate dehydrogenase [NAD(+)] to synthesize sn-glycerol 3-phosphate. Second, the mitochondrial outer membrane enzyme glycerol-3-phosphate acyltransferase esterifies an acyl-group to the sn-1 position of sn-glycerol 3-phosphate to form 1-acyl-sn-glycerol 3-phosphate (lysophosphatidic acid or LPA). The next three steps are localized to the endoplasmic reticulum membrane. The enzyme 1-acyl-sn-glycerol-3-phosphate acyltransferase converts LPA into phosphatidic acid (1,2-diacyl-sn-glycerol 3-phosphate) by esterifying an acyl-group to the sn-2 position of the glycerol backbone. Next, phosphatidate phosphatase catalyzes the conversion of phosphatidic acid into diacylglycerol. Last, the enzyme diacylglycerol O-acyltransferase synthesizes triacylglycerol from diacylglycerol and a fatty acyl-CoA.

Pathway: De Novo Triacylglycerol Biosynthesis TG(14:0/18:1(9Z)/20:5(5Z,8Z,11Z,14Z,17Z)) (SMP0085532, PW086551)